Starch and sucrose metabolism - Synechococcus sp. NIES-970
KEGG pathway synn00500
Organism: Synechococcus sp. NIES-970 (Prokaryotes > Bacteria > Cyanobacteriota > Picosynechococcus)
Projected from a reference pathway through KEGG orthologs, so not all of it need apply to this organism.
Only part of this genome's gene assignments is listed here.
Class: Metabolism > Carbohydrate metabolism

Glycogen biosynthesis, glucose-1P => glycogen/starch (module M00854, complete in this genome)
1) D-Glucose 1-phosphate => UDP-glucose. Reaction R00289.
2) UDP-glucose => Amylose. Reaction R00292.
3) From the substrate of step 1: D-Glucose 1-phosphate => ADP-glucose. ATP + D-Glucose 1-phosphate <=> Diphosphate + ADP-glucose (R00948, EC 2.7.7.27). Catalysed by glucose-1-phosphate adenylyltransferase: glgC (NIES970_03470).
4) ADP-glucose => Amylose. ADP-glucose + Amylose <=> ADP + Amylose (R02421, EC 2.4.1.21). Catalysed by starch synthase: glgA2 (NIES970_15730), glgA1 (NIES970_22550).
5) Amylose <=> Starch (R02110, EC 2.4.1.18). Catalysed by 1,4-alpha-glucan branching enzyme: glgB (NIES970_21030); 1,4-alpha-glucan branching enzyme: NIES970_00210.

Further reactions
- Starch => Maltodextrin. Starch + n H2O <=> (n+1) Maltodextrin (R11261, EC 3.2.1.68). Catalysed by isoamylase: NIES970_26200.
- Starch => D-Glucose 1-phosphate. Starch + Orthophosphate <=> Amylose + D-Glucose 1-phosphate (R02111, EC 2.4.1.1). Catalysed by glycogen phosphorylase: glgP (NIES970_10400), NIES970_16060; 4-alpha-glucanotransferase: malQ (NIES970_03870).
- D-Glucose => D-Glucose 6-phosphate. ATP + D-Glucose <=> ADP + D-Glucose 6-phosphate (R00299, EC 2.7.1.2). Catalysed by glucokinase: glk (NIES970_06070).
- D-Glucose 6-phosphate <=> D-Fructose 6-phosphate (R00771, EC 5.3.1.9). Catalysed by glucose-6-phosphate isomerase: pgi (NIES970_13370).
- Cellobiose => D-Glucose. Cellobiose + H2O <=> 2 D-Glucose (R00306, EC 3.2.1.21). Catalysed by beta-glucosidase: NIES970_03670.
- Cellulose => Cellodextrin. Cellulose + H2O <=> Cellulose + Cellodextrin (R11307, EC 3.2.1.4). Catalysed by endoglucanase: NIES970_21890.
- Cellodextrin => Cellobiose + D-Glucose. Cellodextrin + (n-2) H2O <=> (n-2) D-Glucose + Cellobiose (R02887, EC 3.2.1.21). Catalysed by beta-glucosidase: NIES970_03670.
- Cellodextrin <=> Cellobiose (R11308, EC 3.2.1.4). Catalysed by endoglucanase: NIES970_21890.
- Maltose => D-Glucose + Amylose. Amylose + n D-Glucose <=> n Maltose (R05196, EC 2.4.1.25). Catalysed by 4-alpha-glucanotransferase: malQ.
- beta-D-Glucoside => D-Glucose. beta-D-Glucoside + H2O <=> D-Glucose + ROH (R03527, EC 3.2.1.21). Catalysed by beta-glucosidase: NIES970_03670.

Modules complete in this genome
- Glycogen biosynthesis, glucose-1P => glycogen/starch (M00854)
